A KEGG organism pathway
Organism: Massilia violaceinigra (Prokaryotes > Bacteria > Betaproteobacteria > Massilia)
Derived from the reference map by orthology, which does not show that the pathway is active here.
Only part of this genome's gene assignments is listed here.

## Reaction sequence 1 (genes listed for only part of it)
(1) alpha-D-Glucose => alpha-D-Glucose 6-phosphate. ATP + alpha-D-Glucose <=> ADP + alpha-D-Glucose 6-phosphate (R01786, EC 2.7.1.2). Catalysed by glucokinase: CR152_07725, CR152_08865, CR152_13790, CR152_13840.
(2) alpha-D-Glucose 6-phosphate <=> D-Fructose 6-phosphate. Reaction R13199.
(3) D-Fructose 6-phosphate => D-Fructose 1,6-bisphosphate. ATP + D-Fructose 6-phosphate <=> ADP + D-Fructose 1,6-bisphosphate (R00756, EC 2.7.1.11). Catalysed by ATP-dependent phosphofructokinase / diphosphate-dependent phosphofructokinase: CR152_10920.
(4) D-Fructose 1,6-bisphosphate <=> Glycerone phosphate + D-Glyceraldehyde 3-phosphate (R01068, EC 4.1.2.13). Catalysed by fructose-bisphosphate aldolase, class II: CR152_11160.
(5) Glycerone phosphate <=> D-Glyceraldehyde 3-phosphate. Reaction R01015.
(6) D-Glyceraldehyde 3-phosphate <=> 3-Phospho-D-glyceroyl phosphate. D-Glyceraldehyde 3-phosphate + Orthophosphate + NAD+ <=> 3-Phospho-D-glyceroyl phosphate + NADH + H+ (R01061, EC 1.2.1.12). Catalysed by glyceraldehyde 3-phosphate dehydrogenase (phosphorylating): gap (CR152_08755).
(7) 3-Phospho-D-glyceroyl phosphate <=> 3-Phospho-D-glycerate. ATP + 3-Phospho-D-glycerate <=> ADP + 3-Phospho-D-glyceroyl phosphate (R01512, EC 2.7.2.3). Catalysed by phosphoglycerate kinase: pgk (CR152_11150).
(8) 3-Phospho-D-glycerate <=> 2-Phospho-D-glycerate. Reaction R01518.
(9) 2-Phospho-D-glycerate <=> Phosphoenolpyruvate. Reaction R00658.
(10) Phosphoenolpyruvate => Pyruvate. ATP + Pyruvate <=> ADP + Phosphoenolpyruvate (R00200, EC 2.7.1.40). Catalysed by pyruvate kinase: pyk (CR152_11155).

## Reaction sequence 2 (genes listed for only part of it)
(1) Oxaloacetate + Propanoyl-CoA <=> 2-Methylcitrate. 2-Methylcitrate + CoA <=> Propanoyl-CoA + Oxaloacetate + H2O (R00931, EC 2.3.3.5). Catalysed by 2-methylcitrate synthase: CR152_31100.
(2) 2-Methylcitrate => 2-Methyl-trans-aconitate. 2-Methylcitrate <=> 2-Methyl-trans-aconitate + H2O (R11263, EC 4.2.1.117). Catalysed by 2-methylcitrate dehydratase (2-methyl-trans-aconitate forming): acnD (CR152_31095).
(3) 2-Methyl-trans-aconitate <=> (Z)-But-2-ene-1,2,3-tricarboxylate (R11264, EC 5.3.3.-). Catalysed by 2-methylaconitate isomerase: prpF (CR152_31090).
(4) (Z)-But-2-ene-1,2,3-tricarboxylate <=> (2S,3R)-3-Hydroxybutane-1,2,3-tricarboxylate. (2S,3R)-3-Hydroxybutane-1,2,3-tricarboxylate <=> (Z)-But-2-ene-1,2,3-tricarboxylate + H2O (R04425, EC 4.2.1.99). Catalysed by aconitate hydratase A / 2-methylisocitrate dehydratase: acnA (CR152_16875).
(5) (2S,3R)-3-Hydroxybutane-1,2,3-tricarboxylate <=> Succinate. Reaction R00409.
(6) Succinate <=> Fumarate. Quinone + Succinate <=> Hydroquinone + Fumarate (R02164, EC 1.3.5.1). Catalysed by succinate dehydrogenase flavoprotein subunit: CR152_16910; succinate dehydrogenase iron-sulfur subunit: sdhB (CR152_16915); succinate dehydrogenase cytochrome b subunit: sdhC (CR152_16900); succinate dehydrogenase membrane anchor subunit: sdhD (CR152_16905).
(7) Fumarate <=> (S)-Malate. (S)-Malate <=> Fumarate + H2O (R01082, EC 4.2.1.2). Catalysed by fumarate hydratase, class I: CR152_09280; fumarate hydratase, class II: fumC (CR152_09925).
(8) (S)-Malate => Oxaloacetate. Reaction R00342 or R00361.

## Reaction sequence 3
(1) Glycine + Lipoylprotein <=> [Protein]-S8-aminomethyldihydrolipoyllysine + CO2 (R03425, EC 1.4.4.2). Catalysed by glycine cleavage system P protein (glycine dehydrogenase): gcvP (CR152_21035).
(2) [Protein]-S8-aminomethyldihydrolipoyllysine + Tetrahydrofolate <=> Dihydrolipoylprotein + 5,10-Methylenetetrahydrofolate + Ammonia (R04125, EC 2.1.2.10). Catalysed by glycine cleavage system T protein (aminomethyltransferase): gcvT (CR152_21045).
(3) Dihydrolipoylprotein => Lipoylprotein. Dihydrolipoylprotein + NAD+ <=> Lipoylprotein + NADH + H+ (R03815, EC 1.8.1.4). Catalysed by dihydrolipoyl dehydrogenase: CR152_00805.
(4) From the substrate of step 2: Glycine + Tetrahydrofolate => Ammonia + 5,10-Methylenetetrahydrofolate. Glycine + Tetrahydrofolate + NAD+ <=> 5,10-Methylenetetrahydrofolate + Ammonia + CO2 + NADH + H+ (R01221, EC 1.4.1.27). Catalysed by glycine cleavage system P protein (glycine dehydrogenase): gcvP; dihydrolipoyl dehydrogenase: CR152_00805; glycine cleavage system T protein (aminomethyltransferase): gcvT; glycine cleavage system H protein: gcvH (CR152_21040).

## Reaction sequence 4 (genes listed for only part of it)
(1) D-Fructose 6-phosphate + D-Glyceraldehyde 3-phosphate <=> D-Erythrose 4-phosphate + D-Xylulose 5-phosphate (R01067, EC 2.2.1.1). Catalysed by transketolase: tkt (CR152_08750).
(2) D-Erythrose 4-phosphate + D-Fructose 6-phosphate <=> Sedoheptulose 7-phosphate + D-Glyceraldehyde 3-phosphate. Sedoheptulose 7-phosphate + D-Glyceraldehyde 3-phosphate <=> D-Erythrose 4-phosphate + D-Fructose 6-phosphate (R08575, EC 2.2.1.2). Catalysed by transaldolase: tal (CR152_08290), tal (CR152_15080).
(3) Sedoheptulose 7-phosphate + D-Glyceraldehyde 3-phosphate <=> D-Ribose 5-phosphate + D-Xylulose 5-phosphate (R01641, EC 2.2.1.1). Catalysed by transketolase: tkt.
(4) D-Xylulose 5-phosphate <=> D-Ribulose 5-phosphate. Reaction R01529.
(5) D-Ribulose 5-phosphate <=> D-Ribose 5-phosphate. Reaction R01056.

## Reaction sequence 5
(1) L-Serine => O-Acetyl-L-serine. L-Serine + Acetyl-CoA <=> O-Acetyl-L-serine + CoA (R00586, EC 2.3.1.30). Catalysed by serine O-acetyltransferase: CR152_14855, cysE (CR152_27085), CR152_31345.
(2) O-Acetyl-L-serine + Hydrogen sulfide => L-Cysteine. O-Acetyl-L-serine + Hydrogen sulfide <=> L-Cysteine + Acetate (R00897, EC 2.5.1.47). Catalysed by cysteine synthase: cysK (CR152_11270).

## Reaction sequence 6 (genes listed for only part of it)
(1) Oxaloacetate + Acetyl-CoA <=> Citrate. Citrate + CoA <=> Acetyl-CoA + H2O + Oxaloacetate (R00351, EC 2.3.3.1, 2.3.3.5). Catalysed by citrate synthase: gltA (CR152_16925); 2-methylcitrate synthase: CR152_31100.
(2) Citrate => Isocitrate. Citrate <=> cis-Aconitate + H2O (R01325, EC 4.2.1.3). Catalysed by aconitate hydratase A / 2-methylisocitrate dehydratase: acnA. Then: Isocitrate <=> cis-Aconitate + H2O (R01900, EC 4.2.1.3). Catalysed by aconitate hydratase A / 2-methylisocitrate dehydratase: acnA. Alternatively: Citrate <=> Isocitrate (R01324, EC 4.2.1.3). Catalysed by aconitate hydratase A / 2-methylisocitrate dehydratase: acnA.
(3) Isocitrate => 2-Oxoglutarate. Reaction R01899 then R00268 or R00267 or R00709.

## Reaction sequence 7 (genes listed for only part of it)
(1) CO2 + D-Ribulose 1,5-bisphosphate => 3-Phospho-D-glycerate. Reaction R00024.
(2) 3-Phospho-D-glycerate <=> 3-Phospho-D-glyceroyl phosphate. Reaction R01512 (pgk), as in step 7 of reaction sequence 1.
(3) 3-Phospho-D-glyceroyl phosphate <=> D-Glyceraldehyde 3-phosphate. Reaction R01061 (gap), as in step 6 of reaction sequence 1.
(4) D-Glyceraldehyde 3-phosphate <=> Glycerone phosphate. Reaction R01015.
(5) D-Glyceraldehyde 3-phosphate + Glycerone phosphate <=> D-Fructose 1,6-bisphosphate. Reaction R01068 (CR152_11160), as in step 4 of reaction sequence 1.
(6) D-Fructose 1,6-bisphosphate => D-Fructose 6-phosphate. D-Fructose 1,6-bisphosphate + H2O <=> D-Fructose 6-phosphate + Orthophosphate (R00762, EC 3.1.3.11). Catalysed by fructose-1,6-bisphosphatase I: CR152_13460.
(7) D-Fructose 6-phosphate + D-Glyceraldehyde 3-phosphate <=> D-Erythrose 4-phosphate + D-Xylulose 5-phosphate. Reaction R01067 (tkt), as in step 1 of reaction sequence 4.
(8) D-Erythrose 4-phosphate + Glycerone phosphate => Sedoheptulose 1,7-bisphosphate. Sedoheptulose 1,7-bisphosphate <=> Glycerone phosphate + D-Erythrose 4-phosphate (R01829, EC 4.1.2.13). Catalysed by fructose-bisphosphate aldolase, class II: CR152_11160.
(9) From the product of step 7: D-Erythrose 4-phosphate + D-Fructose 6-phosphate <=> Sedoheptulose 7-phosphate + D-Glyceraldehyde 3-phosphate. Reaction R08575 (tal), as in step 2 of reaction sequence 4.
(10) From the product of step 8: Sedoheptulose 1,7-bisphosphate => Sedoheptulose 7-phosphate. Reaction R01845.
(11) Sedoheptulose 7-phosphate + D-Glyceraldehyde 3-phosphate <=> D-Ribose 5-phosphate + D-Xylulose 5-phosphate. Reaction R01641 (tkt), as in step 3 of reaction sequence 4.
(12) D-Ribose 5-phosphate <=> D-Ribulose 5-phosphate. Reaction R01056.
(13) From the product of step 11: D-Xylulose 5-phosphate <=> D-Ribulose 5-phosphate. Reaction R01529.
(14) D-Ribulose 5-phosphate => D-Ribulose 1,5-bisphosphate. Reaction R01523.

## Further reactions
- Acetyl-CoA => Malonyl-CoA. ATP + Acetyl-CoA + HCO3- <=> ADP + Orthophosphate + Malonyl-CoA (R00742, EC 6.4.1.2). Catalysed by acetyl-CoA carboxylase, biotin carboxylase subunit: accC (CR152_12420); acetyl-CoA carboxylase carboxyl transferase subunit alpha: CR152_27015; acetyl-CoA carboxylase carboxyl transferase subunit beta: CR152_02635, CR152_16350; acetyl-CoA carboxylase biotin carboxyl carrier protein: accB (CR152_12425).
- Pyruvate => Phosphoenolpyruvate. ATP + Pyruvate + H2O <=> AMP + Phosphoenolpyruvate + Orthophosphate (R00199, EC 2.7.9.2). Catalysed by pyruvate, water dikinase: CR152_21275.
- Hydrogen peroxide => Oxygen. 2 Hydrogen peroxide <=> Oxygen + 2 H2O (R00009, EC 1.11.1.6). Catalysed by catalase: CR152_18625, CR152_22405.
- Glycine => L-Serine. 5,10-Methylenetetrahydrofolate + Glycine + H2O <=> Tetrahydrofolate + L-Serine (R00945, EC 2.1.2.1). Catalysed by glycine hydroxymethyltransferase: glyA (CR152_30490).
- Hydroxypyruvate => D-Glycerate. D-Glycerate + NAD+ <=> Hydroxypyruvate + NADH + H+ (R01388, EC 1.1.1.29). Catalysed by glycerate dehydrogenase: CR152_22335.
- beta-D-Glucose 6-phosphate => D-Glucono-1,5-lactone 6-phosphate. beta-D-Glucose 6-phosphate + NADP+ <=> D-Glucono-1,5-lactone 6-phosphate + NADPH + H+ (R02736, EC 1.1.1.363, 1.1.1.49). Catalysed by glucose-6-phosphate 1-dehydrogenase: zwf (CR152_15090).
- beta-D-Glucose 6-phosphate => D-Glucono-1,5-lactone 6-phosphate. beta-D-Glucose 6-phosphate + NAD+ <=> D-Glucono-1,5-lactone 6-phosphate + NADH + H+ (R10907, EC 1.1.1.363). Catalysed by glucose-6-phosphate 1-dehydrogenase: zwf.
- Acetate => Acetyl-CoA. ATP + Acetate + CoA <=> AMP + Diphosphate + Acetyl-CoA (R00235, EC 6.2.1.1). Catalysed by acetyl-CoA synthetase: acs (CR152_09290).
- 5,10-Methylenetetrahydrofolate => 5-Methyltetrahydrofolate. 5-Methyltetrahydrofolate + NAD+ <=> 5,10-Methylenetetrahydrofolate + NADH + H+ (R07168, EC 1.5.1.54). Catalysed by methylenetetrahydrofolate reductase (NADH): metF (CR152_03510).
- 3-Oxopropanoate => Acetyl-CoA. 3-Oxopropanoate + CoA + NAD+ <=> Acetyl-CoA + CO2 + NADH + H+ (R00705, EC 1.2.1.18, 1.2.1.27). Catalysed by malonate-semialdehyde dehydrogenase (acetylating) / methylmalonate-semialdehyde dehydrogenase: mmsA (CR152_08440).
- 3-Oxopropanoate => Acetyl-CoA. 3-Oxopropanoate + CoA + NADP+ <=> Acetyl-CoA + CO2 + NADPH + H+ (R00706, EC 1.2.1.18). Catalysed by malonate-semialdehyde dehydrogenase (acetylating) / methylmalonate-semialdehyde dehydrogenase: mmsA.
- (S)-Malate <=> Pyruvate + CO2. (S)-Malate + NADP+ <=> Pyruvate + CO2 + NADPH + H+ (R00216, EC 1.1.1.40). Catalysed by malate dehydrogenase (oxaloacetate-decarboxylating)(NADP+): CR152_11330.
- O-Phospho-L-serine => L-Serine. O-Phospho-L-serine + H2O <=> L-Serine + Orthophosphate (R00582, EC 3.1.3.3). Catalysed by phosphoserine phosphatase: serB (CR152_25320).
- (S)-Malate <=> Acetyl-CoA + Glyoxylate. (S)-Malate + CoA <=> Acetyl-CoA + H2O + Glyoxylate (R00472, EC 2.3.3.9). Catalysed by malate synthase: CR152_24790.
- Pyruvate => Acetyl-CoA. Pyruvate + CoA + NAD+ <=> Acetyl-CoA + CO2 + NADH + H+ (R00209, EC 1.2.1.104). Catalysed by pyruvate dehydrogenase E1 component: aceE (CR152_13960); dihydrolipoyl dehydrogenase: CR152_00805; pyruvate dehydrogenase E2 component (dihydrolipoyllysine-residue acetyltransferase): aceF (CR152_13965).
- (S)-3-Hydroxybutanoyl-CoA <=> Acetoacetyl-CoA. (S)-3-Hydroxybutanoyl-CoA + NADP+ <=> Acetoacetyl-CoA + NADPH + H+ (R01976, EC 1.1.1.157). Catalysed by 3-hydroxybutyryl-CoA dehydrogenase: CR152_18915.
- 2-Oxoglutarate => Succinyl-CoA. 2-Oxoglutarate + CoA + NAD+ <=> Succinyl-CoA + CO2 + NADH + H+ (R08549, EC 1.2.1.105). Catalysed by 2-oxoglutarate dehydrogenase E1 component: sucA (CR152_17045); dihydrolipoyl dehydrogenase: CR152_00805.
- L-Serine => Ammonia + Pyruvate. L-Serine <=> Pyruvate + Ammonia (R00220, EC 4.3.1.17, 4.3.1.19). Catalysed by L-serine/L-threonine ammonia-lyase: CR152_17330.
- Formate => CO2. Formate + NAD+ <=> H+ + CO2 + NADH (R00519, EC 1.17.1.9). Catalysed by formate dehydrogenase major subunit: CR152_13350.
- Formaldehyde => Formate. S-Formylglutathione + H2O <=> Formate + Glutathione (R00527, EC 3.1.2.12). Catalysed by S-formylglutathione hydrolase: fghA (CR152_20360).
- Formaldehyde => Formate. S-(Hydroxymethyl)glutathione + NAD+ <=> S-Formylglutathione + NADH + H+ (R06983, EC 1.1.1.284). Catalysed by S-(hydroxymethyl)glutathione dehydrogenase / alcohol dehydrogenase: CR152_07450.

This pathway is Carbon metabolism - Massilia violaceinigra.
KEGG pathway mass01200
Class: Pathway map

Carbon metabolism is the most basic aspect of life. This map presents an overall view of central carbon metabolism, where the number of carbons is shown for each compound denoted by a circle, excluding a cofactor (CoA, CoM, THF, or THMPT) that is replaced by an asterisk. The map contains carbon utilization pathways of glycolysis (map00010), pentose phosphate pathway (map00030), and citrate cycle (map00020), and six known carbon fixation pathways (map00710 and map00720) as well as some pathways of methane metabolism (map00680). The six carbon fixation pathways are: (1) reductive pentose phosphate cycle (Calvin cycle) in plants and cyanobacteria that perform oxygenic photosynthesis, (2) reductive citrate cycle in photosynthetic green sulfur bacteria and some chemolithoautotrophs, (3) 3-hydroxypropionate bi-cycle in photosynthetic green nonsulfur bacteria, two variants of 4-hydroxybutyrate pathways in Crenarchaeota called (4) hydroxypropionate-hydroxybutyrate cycle and (5) dicarboxylate-hydroxybutyrate cycle, and (6) reductive acetyl-CoA pathway in methanogenic bacteria.

## Modules complete in this genome
- Cysteine biosynthesis, serine => cysteine (M00021)
- Citrate cycle, first carbon oxidation, oxaloacetate => 2-oxoglutarate (M00010)
- Citrate cycle, second carbon oxidation, 2-oxoglutarate => oxaloacetate (M00011)
- Glyoxylate cycle (M00012)
- Glycolysis, core module involving three-carbon compounds (M00002)
- Glycolysis (Embden-Meyerhof pathway), glucose => pyruvate (M00001)
- Pentose phosphate pathway, non-oxidative phase, fructose-6P => ribose-5P (M00007)
- Glycine cleavage system (M00621)
- Pyruvate oxidation, pyruvate => acetyl-CoA (M00307)
- Methylcitrate cycle (M00982)
